Oscillatoria-nigro-viridis (paromita98/RECONSTRUCTION-OF-GENOME-SCALE-METABOLIC-MODEL): lactate biosynthesis (archaea)
Organism: an organism or community that the file does not name
3 reactions and 4 genes.

reaction | equation | compartment | EC | gene rule | PMID
rxn00149_c0: Pyruvaldehyde:NAD+ oxidoreductase | H2O + NAD + 2-Oxopropanal -> 2 H+ + Pyruvate + NADH | cytosol | 1.2.1.22 | NC_019729_1_153372_151996 or NC_019729_1_3263747_3262245 or NC_019729_1_976207_977715 | -
rxn01620_c0: L-Fuculose-1-phosphate lactaldehyde-lyase | L-Fuculose1-phosphate <-> Glycerone-phosphate + L-Lactaldehyde | cytosol | 4.1.2.17 | NC_019729_1_4736478_4737215 | -
rxn01053_c0: (S)-lactaldehyde:NAD+ oxidoreductase | H2O + NAD + L-Lactaldehyde -> 2 H+ + NADH + L-Lactate | cytosol | 1.2.1.21 | NC_019729_1_153372_151996 or NC_019729_1_3263747_3262245 or NC_019729_1_976207_977715 | -